Cardiolipin Biosynthesis CL(15:1(9Z)/15:1(11Z)/16:1(9Z)/18:1(9Z)) (SMP0011298, PW012156)

Organism: Saccharomyces cerevisiae
Category: Metabolite Pathway / Metabolic

Steps:
1. Hydrogen Ion + Glycerone phosphate + NADPH => NADP + Glycerol 3-phosphate
2. (2E)-Hexadecenoyl-CoA + Glycerol 3-phosphate => Coenzyme A + 1-palmitoylglycerol 3-phosphate; catalysed by Glycerol-3-phosphate O-acyltransferase (GPT2, SCT1)
3. Palmityl-CoA + 1-palmitoylglycerol 3-phosphate => Coenzyme A + PA(15:1(9Z)/15:1(11Z)); catalysed by oleoyl-CoA: lysophosphatidate acyltransferase (LOA1, ALE1, TGL4, SLC1, TGL5)
4. Transport: PA(15:1(9Z)/15:1(11Z)) [Mitochondrial Outer Membrane] => PA(15:1(9Z)/15:1(11Z)) [Inner Membrane]; transporter: Ups1/Mdm35p heterodimer (UPS1, MDM35)
5. Transport: PA(15:1(9Z)/15:1(11Z)) [Endoplasmic Reticulum] => PA(15:1(9Z)/15:1(11Z)) [Mitochondrial Outer Membrane]; transporter: ERMES COMPLEX (MMM1, MDM12, MDM10, MDM34)
6. PA(15:1(9Z)/15:1(11Z)) + Cytidine triphosphate + Hydrogen Ion => CDP-DG(15:1(9Z)/15:1(11Z)) + Pyrophosphate; catalysed by Phosphatidate cytidylyltransferase (CDS1, TAM41); EC 2.7.7.41
7. CDP-DG(15:1(9Z)/15:1(11Z)) + Glycerol 3-phosphate => Cytidine monophosphate + Hydrogen Ion + PGP(15:1(9Z)/15:1(11Z)); catalysed by CDP-diacylglycerol--glycerol-3-phosphate 3-phosphatidyltransferase (PGS1); EC 2.7.8.5
8. Water + PGP(15:1(9Z)/15:1(11Z)) => PG(15:1(9Z)/15:1(11Z)) + Phosphate; catalysed by Phosphatidylglycerophosphatase GEP4, mitochondrial (GEP4); EC 3.1.3.27
9. PG(15:1(9Z)/15:1(11Z)) + CDP-DG(16:1(9Z)/18:1(9Z)) => Cytidine monophosphate + CL(15:1(9Z)/15:1(11Z)/16:1(9Z)/18:1(9Z)) + Hydrogen Ion; catalysed by Cardiolipin synthase (CMP-forming) (CRD1); EC 2.7.8.41
10. CL(15:1(9Z)/15:1(11Z)/16:1(9Z)/18:1(9Z)) => CL(15:1(9Z)/15:1(11Z)/16:1(9Z)/18:1(9Z)) (the change is not specified)
11. CL(15:1(9Z)/15:1(11Z)/16:1(9Z)/18:1(9Z)) => 1-MLCL(0:0/16:0/16:0/16:0); catalysed by lipase Cldp1 (CENPK1137D_3078)
12. 1-MLCL(0:0/16:0/16:0/16:0) => 2-MLCL(16:0/16:0/16:0/0:0)
13. 2-MLCL(16:0/16:0/16:0/0:0) => 2-MLCL(16:0/16:0/16:0/0:0) (the change is not specified)
14. 2-MLCL(16:0/16:0/16:0/0:0) => CL(15:1(9Z)/15:1(11Z)/16:1(9Z)/18:1(9Z)); catalysed by transacylase Taz1p (CENPK1137D_1833)

Proteins:
Glycerol-3-phosphate O-acyltransferase 2 (GPT2, P36148); Glycerol-3-phosphate O-acyltransferase 1 (SCT1, P32784); acyl-CoA:lyso-phospholipid acyltransferase (ALE1, Q08548); Probable 1-acyl-sn-glycerol-3-phosphate acyltransferase (SLC1, P33333); Lipase 4 (TGL4, P36165); Lysophosphatidic acid:oleoyl-CoA acyltransferase 1 (LOA1, Q06508); Lipase 5 (TGL5, Q12043); CDP-diacylglycerol--glycerol-3-phosphate 3-phosphatidyltransferase (PGS1, P25578); Phosphatidate cytidylyltransferase, mitochondrial (TAM41, P53230); Phosphatidylglycerophosphatase GEP4, mitochondrial (GEP4, P38812); Protein UPS1, mitochondrial (UPS1, Q05776); Mitochondrial distribution and morphology protein 34 (MDM34, P53083); Phosphatidate cytidylyltransferase (CDS1, P38221); Mitochondrial distribution and morphology protein 35 (MDM35, O60200); Maintenance of mitochondrial morphology protein 1 (MMM1, P41800); Mitochondrial distribution and morphology protein 10 (MDM10, P18409); Mitochondrial distribution and morphology protein 12 (MDM12, Q92328); Cardiolipin synthase (CMP-forming) (CRD1, Q07560); lipase Cldp1 (CENPK1137D_3078, N1P9W4); transacylase Taz1p (CENPK1137D_1833, N1NWI7)

Metabolites:
(2E)-Hexadecenoyl-CoA; 1-MLCL(0:0/16:0/16:0/16:0); 1-palmitoylglycerol 3-phosphate; 2-MLCL(16:0/16:0/16:0/0:0); CDP-DG(15:1(9Z)/15:1(11Z)); CDP-DG(16:1(9Z)/18:1(9Z)); CL(15:1(9Z)/15:1(11Z)/16:1(9Z)/18:1(9Z)); Coenzyme A; Cytidine monophosphate; Cytidine triphosphate; Glycerol 3-phosphate; Glycerone phosphate; Hydrogen Ion; NADP; NADPH; PA(15:1(9Z)/15:1(11Z)); PG(15:1(9Z)/15:1(11Z)); PGP(15:1(9Z)/15:1(11Z)); Palmityl-CoA; Phosphate; Pyrophosphate; Water

Description:
The biosynthesis of cardiolipin (CL) begins in the endoplasmic reticulum. Glycerone phosphate interacts with an NADPH resulting in the release of NADP and glycerol 3-phosphate. Glycerol 3-phosphate reacts with glycerol-3-phosphate O-acyltransferase resulting in the release of 1-acyl-sn-glycerol 3-phosphate (lysophosphatidic acid or LysoPA). The resulting compound reacts with an acyl-CoA via lysophosphatidate acyltransferase, resulting in the release of a phosphatidic acid (PA or 1,2-diacyl-sn-glycerol 3-phosphate). Phosphatidic acid is transported to the mitochondrial outer membrane. Once in, it gets transported into the mitochondrial inner membrane. The phosphatidic acid reacts with cytidine triphosphate through a phosphatidate cytidyltransferase resulting in the release of a CDP-diacylglycerol (CDP-DG). The resulting compound reacts with a glycerol 3-phosphate through a CDP-diacylglycerol-glycerol-3-phosphate 3-phosphatidyltransferase resulting in the release of cytidine monophosphate and phosphatidylglycerophosphate (PGP). PGP reacts with phosphatidylglycerophosphatase GEP4 resulting in the release of phosphatidylglycerol (PG). PG reacts with a CDP-DG through a cardiolipin synthase resulting in the release of CL and cytidine monophosphate. Cardiolipin remodelling begins with the removal of an acyl chain to form 1-monolysocardiolipin (1-MLCL) via the lipase Cld1p. This is followed by the enzyme Taz1p transferring an acyl chain from a phospholipid (e.g. phosphatidylcholine) to reform cardiolipin.

References:
PMID 8196651, PMID 7961476, PMID 15210723, PMID 7476212, PMID 8789261, PMID 9169874, PMID 11544256, PMID 8196765, PMID 24374639, PMID 7608137, PMID 1332308, PMID 8972579, PMID 8203164